One subsystem of EMBL GEMs Selenomonas bovis DSM 23594, a genome-scale metabolic model of Selenomonas bovis DSM 23594: 23 reactions and 7 genes.
The model file names no subsystems; reactions are grouped by the subsystem or pathway that their identifiers have in BiGG, VMH, KEGG or MetaCyc, so a group may be only a fragment of its pathway.

reaction | equation | compartment | EC | gene rule | PMID
L-alanyl-gamma-L-glutamate peptidase | L-alanine-L-glutamate + H2O → L-Alanine + L-Glutamate | cytosol | 3.4.13.18 | WP_019543894.1 | -
Murein D,D-endopeptidase (murein4px4px4p) (periplasm) | H2O + Three disacharide linked murein units (tetrapeptide crosslinked tetrapeptide (A2pm->D-ala) & tetrapeptide corsslinked tetrapeptide (A2pm->D-ala)) (middle of chain) → Three disacharide linked murein units (tetrapeptide crosslinked tetrapeptide (A2pm->D-ala), one uncrosslinked tetrapaptide) (middle of chain) | periplasm | - | - | -
Murein lytic transglycosylase (murein4px4p4p) (periplasm) | Three disacharide linked murein units (tetrapeptide crosslinked tetrapeptide (A2pm->D-ala), one uncrosslinked tetrapaptide) (middle of chain) → N-Acetyl-D-glucosamine(anhydrous)N-Acetylmuramyl-tetrapeptide + Two disacharide linked murein units, tetrapeptide corsslinked tetrapeptide (A2pm->D-ala) (middle of chain) | periplasm | - | WP_019542005.1 or WP_019542477.1 | -
GlcNAc-anhMurNAc tetrapeptide transport in via proton symport (periplasm) | N-Acetyl-D-glucosamine(anhydrous)N-Acetylmuramyl-tetrapeptide [periplasm] + H+ [periplasm] → N-Acetyl-D-glucosamine(anhydrous)N-Acetylmuramyl-tetrapeptide [cytosol] + H+ [cytosol] | several | - | - | -
N-Acetyl-D-glucosamine(anhydrous)N-Acetylmuramyl-tetrapeptide amidase | N-Acetyl-D-glucosamine(anhydrous)N-Acetylmuramyl-tetrapeptide + H2O → L-alanine-D-glutamate-meso-2,6-diaminoheptanedioate-D-alanine + N-Acetyl-D-glucosamine(anhydrous)N-Acetylmuramic acid | cytosol | - | WP_019543061.1 | -
Tetrapeptide L,D-carboxypeptidase | L-alanine-D-glutamate-meso-2,6-diaminoheptanedioate-D-alanine + H2O → L-alanine-D-glutamate-meso-2,6-diaminoheptanedioate + D-Alanine | cytosol | - | - | -
UDP-N-acetylmuramate:L-alanyl-gamma-D-glutamyl-meso-diaminopimelate ligase | L-alanine-D-glutamate-meso-2,6-diaminoheptanedioate + ATP + UDP-N-acetylmuramate → ADP + H+ + Phosphate + UDP-N-acetylmuramoyl-L-alanyl-D-gamma-glutamyl-meso-2,6-diaminopimelate | cytosol | - | - | -
N-Acetyl-D-glucosamine(anhydrous)N-Acetylmuramyl beta -1,4-N-acetylglucosaminidase | N-Acetyl-D-glucosamine(anhydrous)N-Acetylmuramic acid + H2O → N-Acetyl-D-glucosamine + 1,6-anhydrous-N-Acetylmuramate | cytosol | - | WP_019543522.1 | -
N-acetylglucosamine kinase | N-Acetyl-D-glucosamine + ATP → N-Acetyl-D-glucosamine 6-phosphate + ADP + H+ | cytosol | 2.7.1.59 | - | -
1,6-anhydrous-N-Acetylmuramate kinase | 1,6-anhydrous-N-Acetylmuramate + ATP + H2O → N-acetylmuramate 6-phosphate + ADP + H+ | cytosol | - | - | -
N-Acetyl-D-glucosamine(anhydrous)N-Acetylmuramyl-tetrapeptide beta -1,4-N-acetylglucosaminidase | N-Acetyl-D-glucosamine(anhydrous)N-Acetylmuramyl-tetrapeptide + H2O → N-Acetyl-D-glucosamine + 1,6-anhydrous-N-Acetylmuramyl-tetrapeptide | cytosol | - | WP_019543522.1 | -
Anhydrous-N-Acetylmuramyl-tetrapeptide amidase | 1,6-anhydrous-N-Acetylmuramyl-tetrapeptide + H2O → L-alanine-D-glutamate-meso-2,6-diaminoheptanedioate-D-alanine + 1,6-anhydrous-N-Acetylmuramate | cytosol | - | WP_019543061.1 | -
Murein D,D-endopeptidase (murein4px4p) (periplasm) | H2O + Two disacharide linked murein units, tetrapeptide corsslinked tetrapeptide (A2pm->D-ala) (middle of chain) → Two linked disacharide tetrapeptide murein units (uncrosslinked, middle of chain) | periplasm | - | - | -
Murein lytic transglycosylase (murein4p4p) (periplasm) | Two linked disacharide tetrapeptide murein units (uncrosslinked, middle of chain) → 2 N-Acetyl-D-glucosamine(anhydrous)N-Acetylmuramyl-tetrapeptide | periplasm | - | WP_019542005.1 or WP_019542477.1 | -
Murein L,D-endopeptidase (murein5px3p) (periplasm) | H2O + Two disacharide linked murein units, pentapeptide corsslinked tripeptide (A2pm->A2pm) (middle of chain) → Two linked disacharide pentapeptide and tripeptide murein units (uncrosslinked, middle of chain) | periplasm | - | WP_019541928.1 or WP_081626328.1 | -
Murein lytic transglycosylase (murein4p3p) (periplasm) | Two linked disacharide tetrapeptide and tripeptide murein units (uncrosslinked, middle of chain) → N-Acetyl-D-glucosamine(anhydrous)N-Acetylmuramyl-tripeptide + N-Acetyl-D-glucosamine(anhydrous)N-Acetylmuramyl-tetrapeptide | periplasm | - | WP_019542005.1 or WP_019542477.1 | -
N-Acetyl-D-glucosamine(anhydrous)N-Acetylmuramyl-tripeptide amidase (periplasm) | N-Acetyl-D-glucosamine(anhydrous)N-Acetylmuramyl-tripeptide + H2O → L-alanine-D-glutamate-meso-2,6-diaminoheptanedioate + N-Acetyl-D-glucosamine(anhydrous)N-Acetylmuramic acid | periplasm | - | WP_019543061.1 | -
Tripeptide (LalaDgluMdap) transport via ABC system (periplasm) | ATP [cytosol] + H2O [cytosol] + L-alanine-D-glutamate-meso-2,6-diaminoheptanedioate [periplasm] → L-alanine-D-glutamate-meso-2,6-diaminoheptanedioate [cytosol] + ADP [cytosol] + H+ [cytosol] + Phosphate [cytosol] | several | - | - | -
GlcNAc-anhMurNAc tripeptide transport in via proton symport (periplasm) | N-Acetyl-D-glucosamine(anhydrous)N-Acetylmuramyl-tripeptide [periplasm] + H+ [periplasm] → N-Acetyl-D-glucosamine(anhydrous)N-Acetylmuramyl-tripeptide [cytosol] + H+ [cytosol] | several | - | - | -
N-Acetyl-D-glucosamine(anhydrous)N-Acetylmuramyl-tripeptide amidase | N-Acetyl-D-glucosamine(anhydrous)N-Acetylmuramyl-tripeptide + H2O → L-alanine-D-glutamate-meso-2,6-diaminoheptanedioate + N-Acetyl-D-glucosamine(anhydrous)N-Acetylmuramic acid | cytosol | - | WP_019543061.1 | -
N-Acetyl-D-glucosamine(anhydrous)N-Acetylmuramyl-tripeptide beta -1,4-N-acetylglucosaminidase | N-Acetyl-D-glucosamine(anhydrous)N-Acetylmuramyl-tripeptide + H2O → N-Acetyl-D-glucosamine + 1,6-anhydrous-N-Acetylmuramyl-tripeptide | cytosol | - | WP_019543522.1 | -
Anhydrous-N-Acetylmuramyl-tripeptide amidase | 1,6-anhydrous-N-Acetylmuramyl-tripeptide + H2O → L-alanine-D-glutamate-meso-2,6-diaminoheptanedioate + 1,6-anhydrous-N-Acetylmuramate | cytosol | - | WP_019543061.1 | -
Murein lytic transglycosylase (murein3p3p) (periplasm) | Two linked disacharide tripeptide murein units (uncrosslinked, middle of chain) → 2 N-Acetyl-D-glucosamine(anhydrous)N-Acetylmuramyl-tripeptide | periplasm | - | WP_019542005.1 or WP_019542477.1 | -

Genes: WP_019543061.1, WP_019543522.1, WP_019543894.1, WP_019541928.1, WP_081626328.1, WP_019542005.1, WP_019542477.1

Subsystem: Murein Recycling